Pathway: Glycerolipid metabolism - Rhizobium sp. K102
KEGG pathway rhik00561
Organism: Rhizobium sp. K102 (Prokaryotes > Bacteria > Alphaproteobacteria > Rhizobium)
The steps and any description are KEGG's general ones. This genome's genes are matched to them by orthology.
Only part of this genome's gene assignments is listed here.
Class: Metabolism > Lipid metabolism

[Reactions]
Glycerone => Glycerone phosphate. Phosphoenolpyruvate + Glycerone <=> Pyruvate + Glycerone phosphate (R01012, EC 2.7.1.121). Catalysed by phosphoenolpyruvate---glycerone phosphotransferase subunit DhaK: dhaK (MHI61_30695); phosphoenolpyruvate---glycerone phosphotransferase subunit DhaL: dhaL (MHI61_30700).
D-Glycerate => 2-Phospho-D-glycerate. D-Glycerate + ATP <=> 2-Phospho-D-glycerate + ADP (R08572, EC 2.7.1.165). Catalysed by glycerate 2-kinase: MHI61_02335.
Acyl-[acyl-carrier protein] => Acyl phosphate. Acyl-[acyl-carrier protein] + Orthophosphate <=> Acyl phosphate + Acyl-carrier protein (R12240, EC 2.3.1.274). Catalysed by phosphate acyltransferase: plsX (MHI61_15795).
